# Biosynthesis of cofactors - Actinacidiphila bryophytorum (part 2 of 2)
KEGG pathway abry01240
Organism: Actinacidiphila bryophytorum (Prokaryotes > Bacteria > Actinomycetota > Actinacidiphila)
The steps and any description are KEGG's general ones. This genome's genes are matched to them by orthology.

## De novo pyrimidine biosynthesis, glutamine (+ PRPP) => UMP (module M00051, partly present)
Step 5: Orotate + 5-Phospho-alpha-D-ribose 1-diphosphate => Orotidine 5'-phosphate. Orotidine 5'-phosphate + Diphosphate <=> Orotate + 5-Phospho-alpha-D-ribose 1-diphosphate (R01870, EC 2.4.2.10). Catalysed by orotate phosphoribosyltransferase: pyrE (NYE86_33945).
Step 6: Orotidine 5'-phosphate => UMP. Orotidine 5'-phosphate <=> UMP + CO2 (R00965, EC 4.1.1.23). Catalysed by orotidine-5'-phosphate decarboxylase: pyrF (NYE86_12430).

## Cobalamin biosynthesis, cobyrinate a,c-diamide => cobalamin (module M00122, partly present)
Step 1: Cob(II)yrinate a,c diamide => Adenosyl cobyrinate a,c diamide. 2 ATP + 2 Cob(II)yrinate a,c diamide + [Reduced NADPH---hemoprotein reductase] <=> 2 Triphosphate + 2 Adenosyl cobyrinate a,c diamide + [Oxidized NADPH---hemoprotein reductase] (R12184, EC 2.5.1.17). Catalysed by cob(I)alamin adenosyltransferase: NYE86_27830; cob(I)alamin adenosyltransferase: cobO (NYE86_10245).
Step 2: Adenosyl cobyrinate a,c diamide => Adenosyl cobyrinate hexaamide. Adenosyl cobyrinate a,c diamide + 4 L-Glutamine + 4 ATP + 4 H2O <=> Adenosyl cobyrinate hexaamide + 4 L-Glutamate + 4 Orthophosphate + 4 ADP (R05225, EC 6.3.5.10). Catalysed by adenosylcobyric acid synthase: NYE86_10260.
Step 3: Adenosyl cobyrinate hexaamide => Adenosyl cobinamide. Reaction R07302. No gene is listed for this step.
Step 4: Adenosyl cobinamide => Adenosyl cobinamide phosphate. Adenosyl cobinamide + ATP <=> Adenosyl cobinamide phosphate + ADP (R05221, EC 2.7.1.156). Catalysed by adenosylcobinamide kinase / adenosylcobinamide-phosphate guanylyltransferase: NYE86_09050. Alternatively: Adenosyl cobinamide + GTP <=> Adenosyl cobinamide phosphate + GDP (R06558, EC 2.7.1.156). Catalysed by adenosylcobinamide kinase / adenosylcobinamide-phosphate guanylyltransferase: NYE86_09050.
Step 5: Adenosyl cobinamide phosphate => Adenosine-GDP-cobinamide. Adenosyl cobinamide phosphate + GTP <=> Adenosine-GDP-cobinamide + Diphosphate (R05222, EC 2.7.7.62). Catalysed by adenosylcobinamide kinase / adenosylcobinamide-phosphate guanylyltransferase: NYE86_09050.
Step 6: New starting compound: Dimethylbenzimidazole => N1-(5-Phospho-alpha-D-ribosyl)-5,6-dimethylbenzimidazole. Nicotinate D-ribonucleotide + Dimethylbenzimidazole <=> Nicotinate + N1-(5-Phospho-alpha-D-ribosyl)-5,6-dimethylbenzimidazole + H+ (R04148, EC 2.4.2.21). Catalysed by nicotinate-nucleotide--dimethylbenzimidazole phosphoribosyltransferase: NYE86_09045, cobT (NYE86_12010).
Step 7: N1-(5-Phospho-alpha-D-ribosyl)-5,6-dimethylbenzimidazole => alpha-Ribazole. Reaction R04594. No gene is listed for this step.
Step 8: Adenosine-GDP-cobinamide + alpha-Ribazole => Cobamide coenzyme. Reaction R05223. No gene is listed for this step.

## Thiamine biosynthesis, prokaryotes, AIR (+ DXP/glycine) => TMP/TPP (module M00895, partly present)
Step 1: Sulfur-carrier protein => Adenylyl-[sulfur-carrier protein]. Reaction R07459. No gene is listed for this step.
Step 2: Adenylyl-[sulfur-carrier protein] => Thiocarboxy-[sulfur-carrier protein]. Reaction R07461. No gene is listed for this step.
Step 3: New starting compound: Glycine => Iminoglycine. Glycine + Oxygen <=> Iminoglycine + Hydrogen peroxide (R07463, EC 1.4.3.19). Catalysed by glycine oxidase: thiO (NYE86_09350).
Step 4: 1-Deoxy-D-xylulose 5-phosphate + Iminoglycine + Thiocarboxy-[sulfur-carrier protein] => 2-[(2R,5Z)-2-Carboxy-4-methylthiazol-5(2H)-ylidene]ethyl phosphate. 1-Deoxy-D-xylulose 5-phosphate + Iminoglycine + Thiocarboxy-[sulfur-carrier protein] <=> 2-[(2R,5Z)-2-Carboxy-4-methylthiazol-5(2H)-ylidene]ethyl phosphate + Sulfur-carrier protein + 2 H2O (R10247, EC 2.8.1.10). Catalysed by thiazole synthase: NYE86_09340.
Step 5: 2-[(2R,5Z)-2-Carboxy-4-methylthiazol-5(2H)-ylidene]ethyl phosphate => 2-(2-Carboxy-4-methylthiazol-5-yl)ethyl phosphate. Reaction R09977. No gene is listed for this step.
Step 6: New starting compound: Aminoimidazole ribotide => 4-Amino-2-methyl-5-(phosphooxymethyl)pyrimidine. Aminoimidazole ribotide + S-Adenosyl-L-methionine <=> 4-Amino-2-methyl-5-(phosphooxymethyl)pyrimidine + 5'-Deoxyadenosine + L-Methionine + Formate + CO (R03472, EC 4.1.99.17). Catalysed by phosphomethylpyrimidine synthase: thiC (NYE86_35795).
Step 7: 4-Amino-2-methyl-5-(phosphooxymethyl)pyrimidine => 4-Amino-5-hydroxymethyl-2-methylpyrimidine diphosphate. ATP + 4-Amino-2-methyl-5-(phosphooxymethyl)pyrimidine <=> ADP + 4-Amino-5-hydroxymethyl-2-methylpyrimidine diphosphate (R04509, EC 2.7.4.7). Catalysed by hydroxymethylpyrimidine/phosphomethylpyrimidine kinase: thiD (NYE86_27010).
Step 8: 4-Amino-5-hydroxymethyl-2-methylpyrimidine diphosphate + 2-(2-Carboxy-4-methylthiazol-5-yl)ethyl phosphate => Thiamin monophosphate. 4-Amino-5-hydroxymethyl-2-methylpyrimidine diphosphate + 2-(2-Carboxy-4-methylthiazol-5-yl)ethyl phosphate <=> Thiamin monophosphate + Diphosphate + CO2 (R10712, EC 2.5.1.3). Catalysed by thiamine-phosphate pyrophosphorylase: thiE (NYE86_09365).
Step 9: Thiamin monophosphate => Thiamin diphosphate. ATP + Thiamin monophosphate <=> ADP + Thiamin diphosphate (R00617, EC 2.7.4.16). Catalysed by thiamine-monophosphate kinase: NYE86_27015.

## NAD biosynthesis, tryptophan => quinolinate => NAD (module M00912, partly present)
Step 1: L-Tryptophan => L-Formylkynurenine. L-Tryptophan + Oxygen <=> L-Formylkynurenine (R00678, EC 1.13.11.11). Catalysed by tryptophan 2,3-dioxygenase: NYE86_33925.
Step 2: L-Formylkynurenine => L-Kynurenine. Reaction R01959. No gene is listed for this step.
Step 3: L-Kynurenine => 3-Hydroxy-L-kynurenine. Reaction R01960. No gene is listed for this step.
Step 4: 3-Hydroxy-L-kynurenine => 3-Hydroxyanthranilate. 3-Hydroxy-L-kynurenine + H2O <=> 3-Hydroxyanthranilate + L-Alanine (R02668, EC 3.7.1.3). Catalysed by kynureninase: kynU (NYE86_33920).
Step 5: 3-Hydroxyanthranilate => 2-Amino-3-carboxymuconate semialdehyde. Reaction R02665. No gene is listed for this step.
Step 6: 2-Amino-3-carboxymuconate semialdehyde => Quinolinate. Quinolinate + H2O <=> 2-Amino-3-carboxymuconate semialdehyde (R04293). Non-enzymatic.
Step 7: Quinolinate => Nicotinate D-ribonucleotide. Reaction R03348 (nadC), as in step 3 of module M00115.
Step 8: Nicotinate D-ribonucleotide => Deamino-NAD+. Reaction R03005 (nadD), as in step 4 of module M00115.
Step 9: Deamino-NAD+ => NAD+. Reaction R00257 (NYE86_08650), as in step 5 of module M00115.

## Pantothenate biosynthesis, valine/L-aspartate => pantothenate (module M00119, partly present)
Step 1: L-Valine <=> 3-Methyl-2-oxobutanoic acid. L-Valine + 2-Oxoglutarate <=> 3-Methyl-2-oxobutanoic acid + L-Glutamate (R01214, EC 2.6.1.42). Catalysed by branched-chain amino acid aminotransferase: NYE86_12055, NYE86_27210.
Step 2: 3-Methyl-2-oxobutanoic acid => 2-Dehydropantoate. 5,10-Methylenetetrahydrofolate + 3-Methyl-2-oxobutanoic acid + H2O <=> Tetrahydrofolate + 2-Dehydropantoate (R01226, EC 2.1.2.11). Catalysed by 3-methyl-2-oxobutanoate hydroxymethyltransferase: panB (NYE86_08625).
Step 3: 2-Dehydropantoate => (R)-Pantoate. Reaction R02472. No gene is listed for this step.
Step 4: New starting compound: L-Aspartate => beta-Alanine. L-Aspartate <=> beta-Alanine + CO2 (R00489, EC 4.1.1.11). Catalysed by aspartate 1-decarboxylase: NYE86_04185.
Step 5: (R)-Pantoate + beta-Alanine => Pantothenate. ATP + (R)-Pantoate + beta-Alanine <=> AMP + Diphosphate + Pantothenate (R02473, EC 6.3.2.1). Catalysed by pantoate--beta-alanine ligase: panC (NYE86_32730).

## Molybdenum cofactor biosynthesis, GTP => molybdenum cofactor (module M00880, partly present)
Step 1: GTP => (8S)-3',8-Cyclo-7,8-dihydroguanosine 5'-triphosphate. GTP + S-Adenosyl-L-methionine + Reduced acceptor <=> (8S)-3',8-Cyclo-7,8-dihydroguanosine 5'-triphosphate + 5'-Deoxyadenosine + L-Methionine + Acceptor (R09394, EC 4.1.99.22). Catalysed by GTP 3',8-cyclase: moaA (NYE86_10395), NYE86_21205.
Step 2: (8S)-3',8-Cyclo-7,8-dihydroguanosine 5'-triphosphate => Precursor Z. (8S)-3',8-Cyclo-7,8-dihydroguanosine 5'-triphosphate + H2O <=> Precursor Z + Diphosphate (R11372, EC 4.6.1.17). Catalysed by cyclic pyranopterin monophosphate synthase: moaC (NYE86_04400).
Step 3: Precursor Z => Molybdopterin. Precursor Z + 2 Thiocarboxy-[sulfur-carrier protein] <=> Molybdopterin + 2 Sulfur-carrier protein (R09395, EC 2.8.1.12). Catalysed by molybdopterin synthase catalytic subunit: NYE86_29115.
Step 4: Molybdopterin => Adenylated molybdopterin. Reaction R09726. No gene is listed for this step.
Step 5: Adenylated molybdopterin => Molybdoenzyme molybdenum cofactor. Adenylated molybdopterin + Molybdate <=> Molybdoenzyme molybdenum cofactor + AMP + H2O (R09735, EC 2.10.1.1). Catalysed by molybdopterin molybdotransferase: NYE86_00360, NYE86_04395.

## C1-unit interconversion, prokaryotes (module M00140, partly present)
Step 1: Tetrahydrofolate => 5,10-Methylenetetrahydrofolate. 5,10-Methylenetetrahydrofolate + Glycine + H2O <=> Tetrahydrofolate + L-Serine (R00945, EC 2.1.2.1). Catalysed by glycine hydroxymethyltransferase: NYE86_13625, NYE86_27385.
Step 2: 5,10-Methylenetetrahydrofolate <=> 5,10-Methenyltetrahydrofolate. 5,10-Methylenetetrahydrofolate + NADP+ <=> 5,10-Methenyltetrahydrofolate + NADPH (R01220, EC 1.5.1.5). Catalysed by methylenetetrahydrofolate dehydrogenase (NADP+) / methenyltetrahydrofolate cyclohydrolase: NYE86_30865, NYE86_32285.
Step 3: 5,10-Methenyltetrahydrofolate <=> 10-Formyltetrahydrofolate. 5,10-Methenyltetrahydrofolate + H2O <=> 10-Formyltetrahydrofolate + H+ (R01655, EC 3.5.4.9). Catalysed by methylenetetrahydrofolate dehydrogenase (NADP+) / methenyltetrahydrofolate cyclohydrolase: NYE86_30865, NYE86_32285; methenyltetrahydrofolate cyclohydrolase: NYE86_32275.
Step 4: 10-Formyltetrahydrofolate => Tetrahydrofolate. Reaction R00943. No gene is listed for this step.

## Further reactions
- Malonyl-[acp] methyl ester => 3-Ketoglutaryl-[acp] methyl ester. Malonyl-[acp] methyl ester + Malonyl-[acyl-carrier protein] <=> 3-Ketoglutaryl-[acp] methyl ester + CO2 + Acyl-carrier protein (R10115, EC 2.3.1.179). Catalysed by 3-oxoacyl-[acyl-carrier-protein] synthase II: NYE86_02855, NYE86_02865, fabF (NYE86_07670), NYE86_15510, NYE86_23010, NYE86_23015, NYE86_23020.
- 3-Ketoglutaryl-[acp] methyl ester => 3-Hydroxyglutaryl-[acp] methyl ester. 3-Ketoglutaryl-[acp] methyl ester + NADPH + H+ <=> 3-Hydroxyglutaryl-[acp] methyl ester + NADP+ (R10116, EC 1.1.1.100). Catalysed by 3-oxoacyl-[acyl-carrier protein] reductase: NYE86_03640, NYE86_10360, fabG (NYE86_10450), fabG (NYE86_14745), fabG (NYE86_15495), NYE86_21730, NYE86_27530, NYE86_32120.
- Glutaryl-[acp] methyl ester => 3-Ketopimeloyl-[acp] methyl ester. Glutaryl-[acp] methyl ester + Malonyl-[acyl-carrier protein] <=> 3-Ketopimeloyl-[acp] methyl ester + CO2 + Acyl-carrier protein (R10119, EC 2.3.1.179). Catalysed by 3-oxoacyl-[acyl-carrier-protein] synthase II: NYE86_02855, NYE86_02865, fabF, NYE86_15510, NYE86_23010, NYE86_23015, NYE86_23020.
- 3-Ketopimeloyl-[acp] methyl ester => 3-Hydroxypimeloyl-[acp] methyl ester. 3-Ketopimeloyl-[acp] methyl ester + NADPH + H+ <=> 3-Hydroxypimeloyl-[acp] methyl ester + NADP+ (R10120, EC 1.1.1.100). Catalysed by 3-oxoacyl-[acyl-carrier protein] reductase: NYE86_03640, NYE86_10360, fabG, NYE86_21730, NYE86_27530, NYE86_32120.
- Demethylmenaquinol => Menaquinol. Demethylmenaquinol + S-Adenosyl-L-methionine <=> Menaquinol + S-Adenosyl-L-homocysteine (R09736, EC 2.1.1.163). Catalysed by demethylmenaquinone methyltransferase / 2-methoxy-6-polyprenyl-1,4-benzoquinol methylase: NYE86_32090.
- 4-Hydroxybenzoate + all-trans-Polyprenyl diphosphate => 4-Hydroxy-3-polyprenylbenzoate. all-trans-Polyprenyl diphosphate + 4-Hydroxybenzoate <=> 4-Hydroxy-3-polyprenylbenzoate + Diphosphate (R05000, EC 2.5.1.39). Catalysed by 4-hydroxybenzoate polyprenyltransferase: NYE86_32180.
- 4-Hydroxy-3-polyprenylbenzoate => 2-Polyprenylphenol. 2-Polyprenylphenol + CO2 <=> 4-Hydroxy-3-polyprenylbenzoate (R04985, EC 4.1.1.98). Catalysed by 4-hydroxy-3-polyprenylbenzoate decarboxylase: NYE86_32185; flavin prenyltransferase: NYE86_32165.
- 2-Methoxy-6-all-trans-polyprenyl-1,4-benzoquinol => 5-Methoxy-2-methyl-3-(all-trans-polyprenyl)benzene-1,4-diol. S-Adenosyl-L-methionine + 2-Methoxy-6-all-trans-polyprenyl-1,4-benzoquinol <=> S-Adenosyl-L-homocysteine + 5-Methoxy-2-methyl-3-(all-trans-polyprenyl)benzene-1,4-diol (R09737, EC 2.1.1.201). Catalysed by demethylmenaquinone methyltransferase / 2-methoxy-6-polyprenyl-1,4-benzoquinol methylase: NYE86_32090.
- D-Fructose 6-phosphate => D-Mannose 6-phosphate. D-Mannose 6-phosphate <=> D-Fructose 6-phosphate (R00772, EC 5.3.1.8). Catalysed by mannose-6-phosphate isomerase: manA (NYE86_05140).
- 7,8-Dihydroneopterin => 6-(Hydroxymethyl)-7,8-dihydropterin. 7,8-Dihydroneopterin <=> Glycolaldehyde + 6-(Hydroxymethyl)-7,8-dihydropterin (R03504, EC 4.1.2.25). Catalysed by 7,8-dihydroneopterin aldolase/epimerase/oxygenase: folB (NYE86_03460).
- 6-(Hydroxymethyl)-7,8-dihydropterin => Dihydropteroate. 6-(Hydroxymethyl)-7,8-dihydropterin + 4-Aminobenzoate <=> Dihydropteroate + H2O (R03066, EC 2.5.1.15). Catalysed by dihydropteroate synthase: folP (NYE86_03450).
- 6-Hydroxymethyl-7,8-dihydropterin diphosphate => Dihydropteroate. 6-Hydroxymethyl-7,8-dihydropterin diphosphate + 4-Aminobenzoate <=> Diphosphate + Dihydropteroate (R03067, EC 2.5.1.15). Catalysed by dihydropteroate synthase: folP.
- Dihydropteroate => Dihydrofolate. ATP + Dihydropteroate + L-Glutamate <=> ADP + Orthophosphate + Dihydrofolate (R02237, EC 6.3.2.12, 6.3.2.17). Catalysed by dihydrofolate synthase / folylpolyglutamate synthase: NYE86_06660.
- D-Glucose 1-phosphate => UDP-glucose. UTP + D-Glucose 1-phosphate <=> Diphosphate + UDP-glucose (R00289, EC 2.7.7.9). Catalysed by UTP--glucose-1-phosphate uridylyltransferase: galU (NYE86_04390).
- UDP-glucose => UDP-glucuronate. UDP-glucose + H2O + 2 NAD+ <=> UDP-glucuronate + 2 NADH + 2 H+ (R00286, EC 1.1.1.22). Catalysed by UDPglucose 6-dehydrogenase: NYE86_05015.
- 2-Oxo-3-hydroxy-4-phosphobutanoate <=> O-Phospho-4-hydroxy-L-threonine. O-Phospho-4-hydroxy-L-threonine + 2-Oxoglutarate <=> 2-Oxo-3-hydroxy-4-phosphobutanoate + L-Glutamate (R05085, EC 2.6.1.52). Catalysed by phosphoserine aminotransferase: serC (NYE86_03870), NYE86_28315.
- Pyridoxine phosphate => Pyridoxal phosphate. Pyridoxine phosphate + Oxygen <=> Hydrogen peroxide + Pyridoxal phosphate (R00278, EC 1.4.3.5). Catalysed by pyridoxamine 5'-phosphate oxidase: pdxH (NYE86_03885), NYE86_14690.
- (2S)-2-Phospholactate => (2S)-Lactyl-2-diphospho-5'-guanosine. (2S)-2-Phospholactate + GTP <=> (2S)-Lactyl-2-diphospho-5'-guanosine + Diphosphate (R09397, EC 2.7.7.68). Catalysed by 2-phospho-L-lactate/phosphoenolpyruvate guanylyltransferase: cofC (NYE86_27045).
- (2S)-Lactyl-2-diphospho-5'-guanosine + 7,8-Didemethyl-8-hydroxy-5-deazariboflavin => Coenzyme F420-0. 7,8-Didemethyl-8-hydroxy-5-deazariboflavin + (2S)-Lactyl-2-diphospho-5'-guanosine <=> Coenzyme F420-0 + GMP (R09398, EC 2.7.8.28). Catalysed by LPPG:FO 2-phospho-L-lactate transferase: cofD (NYE86_05090).
- (2R)-O-Phospho-3-sulfolactate => (2R)-3-Sulfolactate. (2R)-O-Phospho-3-sulfolactate + H2O <=> (2R)-3-Sulfolactate + Orthophosphate (R05789, EC 3.1.3.71). Catalysed by 2-phosphosulfolactate phosphatase: NYE86_25745.
- 3-Aminopropanal => beta-Alanine. 3-Aminopropanal + NAD+ + H2O <=> beta-Alanine + NADH + H+ (R00904, EC 1.2.1.3). Catalysed by aldehyde dehydrogenase (NAD+): NYE86_10905, NYE86_30540.
- 8-Amino-7-(carboxyamino)nonanoate => Dethiobiotin. 8-Amino-7-(carboxyamino)nonanoate + ATP <=> Dethiobiotin + ADP + Orthophosphate (R12934, EC 6.3.3.3). Catalysed by dethiobiotin synthetase: bioD.
- L-Glutamate => gamma-L-Glutamyl-L-cysteine. ATP + L-Glutamate + L-Cysteine <=> ADP + Orthophosphate + gamma-L-Glutamyl-L-cysteine (R00894, EC 6.3.2.2). Catalysed by glutamate---cysteine ligase: egtA (NYE86_31860).
- D-Ribose 5-phosphate + D-Glyceraldehyde 3-phosphate + L-Glutamine => Pyridoxal phosphate. D-Ribose 5-phosphate + D-Glyceraldehyde 3-phosphate + L-Glutamine <=> Pyridoxal phosphate + L-Glutamate + 3 H2O + Orthophosphate (R10089, EC 4.3.3.6). Catalysed by pyridoxal 5'-phosphate synthase pdxS subunit: pdxS (NYE86_12210); pyridoxal 5'-phosphate synthase pdxT subunit: pdxT (NYE86_12215).
- Chorismate => 4-Amino-4-deoxychorismate. Chorismate + L-Glutamine <=> 4-Amino-4-deoxychorismate + L-Glutamate (R01716, EC 2.6.1.85). Catalysed by para-aminobenzoate synthetase component II: NYE86_00180; para-aminobenzoate synthetase component I: NYE86_12060.
- gamma-Tocopherol => alpha-Tocopherol. S-Adenosyl-L-methionine + gamma-Tocopherol <=> S-Adenosyl-L-homocysteine + alpha-Tocopherol (R07236, EC 2.1.1.95). Catalysed by tocopherol O-methyltransferase: NYE86_02835.
- delta-Tocopherol => beta-Tocopherol. delta-Tocopherol + S-Adenosyl-L-methionine <=> beta-Tocopherol + S-Adenosyl-L-homocysteine (R07504, EC 2.1.1.95). Catalysed by tocopherol O-methyltransferase: NYE86_02835.
- Phylloquinone => Phylloquinol. Phylloquinone + NADH + H+ <=> Phylloquinol + NAD+ (R03816, EC 1.6.5.2). Catalysed by NAD(P)H dehydrogenase (quinone): NYE86_07385, NYE86_11880, NYE86_19640, NYE86_31820.
- Heme => Heme O. Heme + H2O + trans,trans-Farnesyl diphosphate <=> Heme O + Diphosphate (R07411, EC 2.5.1.141). Catalysed by heme o synthase: NYE86_10005.
- Heme O => Heme A. Heme O + H2O + 2 Acceptor <=> Heme A + 2 Reduced acceptor (R07412, EC 1.17.99.9). Catalysed by heme a synthase: NYE86_10020.
- GTP => 7,8-Dihydroneopterin 3'-triphosphate. GTP + H2O <=> 7,8-Dihydroneopterin 3'-triphosphate + Formate (R00424, EC 3.5.4.16). Catalysed by GTP cyclohydrolase IA: folE (NYE86_03435), folE (NYE86_33970).
- 4-Methyl-5-(2-phosphooxyethyl)thiazole + 4-Amino-5-hydroxymethyl-2-methylpyrimidine diphosphate => Thiamin monophosphate. 4-Amino-5-hydroxymethyl-2-methylpyrimidine diphosphate + 4-Methyl-5-(2-phosphooxyethyl)thiazole <=> Diphosphate + Thiamin monophosphate (R03223, EC 2.5.1.3). Catalysed by thiamine-phosphate pyrophosphorylase: thiE.
- Menaquinone => Menaquinol. Menaquinone + H+ + NADH <=> Menaquinol + NAD+ (R02964, EC 1.6.5.2). Catalysed by NAD(P)H dehydrogenase (quinone): NYE86_07385, NYE86_11880, NYE86_19640, NYE86_31820.
- NAD+ => NADP+. ATP + NAD+ <=> ADP + NADP+ (R00104, EC 2.7.1.23). Catalysed by NAD+ kinase: NYE86_10625.
- Tetrahydrofolate <=> THF-L-glutamate. ATP + Tetrahydrofolate + L-Glutamate <=> ADP + Orthophosphate + THF-L-glutamate (R00942, EC 6.3.2.17). Catalysed by dihydrofolate synthase / folylpolyglutamate synthase: NYE86_06660.
- 4-Amino-5-hydroxymethyl-2-methylpyrimidine => 4-Amino-2-methyl-5-(phosphooxymethyl)pyrimidine. ATP + 4-Amino-5-hydroxymethyl-2-methylpyrimidine <=> ADP + 4-Amino-2-methyl-5-(phosphooxymethyl)pyrimidine (R03471, EC 2.7.1.49). Catalysed by hydroxymethylpyrimidine/phosphomethylpyrimidine kinase: thiD.
- Enzyme N6-(dihydrolipoyl)lysine <=> Enzyme N6-(lipoyl)lysine. Enzyme N6-(dihydrolipoyl)lysine + NAD+ <=> Enzyme N6-(lipoyl)lysine + NADH + H+ (R07618, EC 1.8.1.4). Catalysed by dihydrolipoyl dehydrogenase: lpdA (NYE86_09025), lpdA (NYE86_25105).
- L-Methionine => S-Adenosyl-L-methionine. Orthophosphate + Diphosphate + S-Adenosyl-L-methionine <=> ATP + L-Methionine + H2O (R00177, EC 2.5.1.6). Catalysed by S-adenosylmethionine synthetase: metK (NYE86_12455).
- Nicotinamide => Nicotinate. Nicotinamide + H2O <=> Nicotinate + Ammonia (R01268, EC 3.5.1.19). Catalysed by nicotinamidase/pyrazinamidase: NYE86_05605.
- Nicotinate => Nicotinate D-ribonucleotide. Nicotinate D-ribonucleotide + Diphosphate + ADP + Orthophosphate <=> Nicotinate + 5-Phospho-alpha-D-ribose 1-diphosphate + ATP + H2O + H+ (R01724, EC 6.3.4.21). Catalysed by nicotinate phosphoribosyltransferase: NYE86_05610.
- Cob(I)alamin => Cobamide coenzyme. ATP + Cob(I)alamin <=> Triphosphate + Cobamide coenzyme (R01492, EC 2.5.1.17). Catalysed by cob(I)alamin adenosyltransferase: NYE86_27830; cob(I)alamin adenosyltransferase: cobO.
- 3-(4-Hydroxyphenyl)pyruvate => Homogentisate. 3-(4-Hydroxyphenyl)pyruvate + Oxygen <=> Homogentisate + CO2 (R02521, EC 1.13.11.27). Catalysed by 4-hydroxyphenylpyruvate dioxygenase: hppD (NYE86_05570).
- L-Cysteine => [Enzyme]-S-sulfanylcysteine. [Enzyme]-cysteine + L-Cysteine <=> [Enzyme]-S-sulfanylcysteine + L-Alanine (R07460, EC 2.8.1.7). Catalysed by cysteine desulfurase: NYE86_09120, NYE86_27355.
- THF-polyglutamate <=> THF-polyglutamate. ATP + THF-polyglutamate(n) + L-Glutamate <=> ADP + Orthophosphate + THF-polyglutamate(n+1) (R04241, EC 6.3.2.17). Catalysed by dihydrofolate synthase / folylpolyglutamate synthase: NYE86_06660.

## Other genes on the map
- folK (NYE86_03465): 2-amino-4-hydroxy-6-hydroxymethyldihydropteridine diphosphokinase [K00950; EC 2.7.6.3]

## Modules complete in this genome
- Adenine ribonucleotide biosynthesis, IMP => ADP,ATP (M00049)
- Pyrimidine ribonucleotide biosynthesis, UMP => UDP/UTP,CDP/CTP (M00052)
- NAD biosynthesis, aspartate => quinolinate => NAD (M00115)
- Coenzyme A biosynthesis, pantothenate => CoA (M00120)
- Biotin biosynthesis, pimeloyl-ACP/CoA => biotin (M00123)
- Siroheme biosynthesis, glutamyl-tRNA => siroheme (M00846)
- Lipoic acid biosynthesis, plants and bacteria, octanoyl-ACP => dihydrolipoyl-E2/H (M00881)
- Heme biosynthesis, bacteria, glutamyl-tRNA => coproporphyrin III => heme (M00926)
- Pyridoxal phosphate biosynthesis, R5P + glyceraldehyde-3P + glutamine => pyridoxal-P (M00916)
- Menaquinone biosynthesis, futalosine pathway (M00930)
